One subsystem of Path2Models BMID000000141249, a genome-scale metabolic model of Riemerella anatipestifer (strain ATCC 11845 / DSM 15868 / JCM 9532 / NCTC 11014): 4 reactions and 3 genes.
The model assigns no subsystems; reactions are grouped by the KEGG pathway of their KEGG reaction, so a group may be only a fragment of its pathway. Arrows are two-way because the pipeline did not curate directions.

- H2O + NADP(+) + 2,5-dioxopentanoate ⇌ 2 H(+) + 2-oxoglutarate + NADPH in the intracellular. 2,5-dioxopentanoate:NADP+ 5-oxidoreductase (EC 1.2.1.-, 1.2.1.26, 1.2.1.3), encoded by RIEAN_RS05225 [Riean_1036].
- H2O + UDP-D-glucose(2-) + 2 NAD(+) ⇌ 3 H(+) + 2 NADH(2-) + UDP-alpha-D-glucuronate(3-) in the intracellular. UDP-glucose:NAD+ 6-oxidoreductase (EC 1.1.1.22), encoded by RIEAN_RS07530 [Riean_1488].
- H(+) + NADH(2-) + L-galactono-1,4-lactone ⇌ L-galactopyranose + NAD(+) in the intracellular. L-galactose:NAD+ 1-oxidoreductase (EC 1.1.1.122, 1.1.1.316), encoded by RIEAN_RS07205 [Riean_1423].
- 3 H(+) + NADH(2-) + D-glucarate ⇌ D-glucurono-6,3-lactone + 2 H2O + NAD(+) in the intracellular. D-Glucuronolactone:NAD+ oxidoreductase (EC 1.2.1.3), encoded by RIEAN_RS05225 [Riean_1036].

Subsystem: Ascorbate and aldarate metabolism